Urea cycle in Pseudomonas putida LS46
Subsystem of AGORA2 Pseudomonas putida LS46, a genome-scale metabolic model of Pseudomonas putida LS46, version 2.01. It holds 7 reactions and 9 genes.
Reactions are grouped by the subsystem they have in other AGORA2 strains.

reaction | equation | compartment | EC | gene rule | PMID
N-acetylglutamate synthase | Acetyl-CoA + L-glutamate => N-acetyl-L-glutamate(2-) + CoA + H+ | cytoplasm | 2.3.1.1 | 1193146.3.2650_19_1.peg or 1193146.3.2650_19_1.peg or 1193146.3.3218_1.peg | -
Acetylornithine deacetylase, reversible | N(2)-acetyl-L-ornithine + H2O <=> Acetate + Ornithine | cytoplasm | 3.5.1.14, 3.5.1.16 | 1193146.3.4798.peg or 1193146.3.4980_14.peg or 1193146.3.5022_10.peg or 1193146.3.86_14.peg | -
ornithine carbamoyltransferase | Carbamoyl phosphate + Ornithine <=> L-citrulline + H+ + phosphate | cytoplasm | 2.1.3.3 | 1193146.3.4079_21.peg or 1193146.3.4158_21.peg | -
Ornithine Decarboxylase | H+ + Ornithine => CO2 + Putrescine | cytoplasm | 4.1.1.17 | - | -
Spermidine Synthase | S-Adenosylmethioninamine + Putrescine => 5-Methylthioadenosine + H+ + Spermidine | cytoplasm | 2.5.1.16 | - | -
N-acetyl-g-glutamyl-phosphate reductase | 2-acetamido-5-oxopentanoate + NADP+ + phosphate <=> N-acetyl-L-gamma-glutamyl phosphate(3-) + H+ + NADPH | cytoplasm | 1.2.1.38 | 1193146.3.3059_5.peg | -
L-Glutamate 5-Semialdehyde Dehydratase (Spontaneous) | L-Glutamate 5-semialdehyde => 1-Pyrroline-5-carboxylate + H2O + H+ | cytoplasm | - | - | -